Glycolysis / Gluconeogenesis - Aquimarina sp. TRL1
KEGG pathway aqr00010
Organism: Aquimarina sp. TRL1 (Prokaryotes > Bacteria > Bacteroidota > Aquimarina)
The steps and any description are KEGG's general ones. This genome's genes are matched to them by orthology.
Only part of this genome's gene assignments is listed here.
Class: Metabolism > Carbohydrate metabolism

[Gluconeogenesis, oxaloacetate => fructose-6P (module M00003, complete in this genome)]
1. Oxaloacetate => Phosphoenolpyruvate. ATP + Oxaloacetate <=> ADP + Phosphoenolpyruvate + CO2 (R00341, EC 4.1.1.49). Catalysed by phosphoenolpyruvate carboxykinase (ATP): pckA (HN014_05735).
2. Phosphoenolpyruvate <=> 2-Phospho-D-glycerate. 2-Phospho-D-glycerate <=> Phosphoenolpyruvate + H2O (R00658, EC 4.2.1.11). Catalysed by enolase 1/2/3: eno (HN014_01905).
3. 2-Phospho-D-glycerate <=> 3-Phospho-D-glycerate (R01518, EC 5.4.2.12). Catalysed by 2,3-bisphosphoglycerate-independent phosphoglycerate mutase: HN014_11770.
4. 3-Phospho-D-glycerate <=> 3-Phospho-D-glyceroyl phosphate. Reaction R01512.
5. 3-Phospho-D-glyceroyl phosphate <=> D-Glyceraldehyde 3-phosphate. D-Glyceraldehyde 3-phosphate + Orthophosphate + NAD+ <=> 3-Phospho-D-glyceroyl phosphate + NADH + H+ (R01061, EC 1.2.1.12). Catalysed by glyceraldehyde 3-phosphate dehydrogenase (phosphorylating): HN014_00045.
6. D-Glyceraldehyde 3-phosphate <=> Glycerone phosphate (R01015, EC 5.3.1.1). Catalysed by triosephosphate isomerase (TIM): HN014_01770.
7. Glycerone phosphate + D-Glyceraldehyde 3-phosphate <=> D-Fructose 1,6-bisphosphate. D-Fructose 1,6-bisphosphate <=> Glycerone phosphate + D-Glyceraldehyde 3-phosphate (R01068, EC 4.1.2.13). Catalysed by fructose-bisphosphate aldolase, class II: fbaA (HN014_11585).
8. D-Fructose 1,6-bisphosphate => D-Fructose 6-phosphate. D-Fructose 1,6-bisphosphate + H2O <=> D-Fructose 6-phosphate + Orthophosphate (R00762, EC 3.1.3.11). Catalysed by fructose-1,6-bisphosphatase I: fbp (HN014_08510).

[Glycolysis (Embden-Meyerhof pathway), glucose => pyruvate (module M00001, partly present)]
1. alpha-D-Glucose => alpha-D-Glucose 6-phosphate. Reaction R01786 or R02189 or R09085.
2. alpha-D-Glucose 6-phosphate <=> D-Fructose 6-phosphate (R13199, EC 5.3.1.9). Catalysed by glucose-6-phosphate isomerase: pgi (HN014_06400).
3. D-Fructose 6-phosphate => D-Fructose 1,6-bisphosphate. ATP + D-Fructose 6-phosphate <=> ADP + D-Fructose 1,6-bisphosphate (R00756, EC 2.7.1.11). Catalysed by 6-phosphofructokinase 1: pfkA (HN014_19490), pfkA (HN014_21500).
4. D-Fructose 1,6-bisphosphate <=> Glycerone phosphate + D-Glyceraldehyde 3-phosphate. Reaction R01068 (fbaA), as in step 7 of module M00003.
5. Glycerone phosphate <=> D-Glyceraldehyde 3-phosphate. Reaction R01015 (HN014_01770), as in step 6 of module M00003.
6. D-Glyceraldehyde 3-phosphate <=> 3-Phospho-D-glyceroyl phosphate. Reaction R01061 (HN014_00045), as in step 5 of module M00003.
7. 3-Phospho-D-glyceroyl phosphate <=> 3-Phospho-D-glycerate. Reaction R01512.
8. 3-Phospho-D-glycerate <=> 2-Phospho-D-glycerate. Reaction R01518 (HN014_11770), as in step 3 of module M00003.
9. 2-Phospho-D-glycerate <=> Phosphoenolpyruvate. Reaction R00658 (eno), as in step 2 of module M00003.
10. Phosphoenolpyruvate => Pyruvate. ATP + Pyruvate <=> ADP + Phosphoenolpyruvate (R00200, EC 2.7.1.40). Catalysed by pyruvate kinase: pyk (HN014_06770).

[Further reactions]
- Pyruvate + Thiamin diphosphate => 2-(alpha-Hydroxyethyl)thiamine diphosphate. Pyruvate + Thiamin diphosphate <=> 2-(alpha-Hydroxyethyl)thiamine diphosphate + CO2 (R00014, EC 1.2.4.1). Catalysed by pyruvate dehydrogenase E1 component subunit alpha: pdhA (HN014_02375).
- 2-(alpha-Hydroxyethyl)thiamine diphosphate + Enzyme N6-(lipoyl)lysine <=> [Dihydrolipoyllysine-residue acetyltransferase] S-acetyldihydrolipoyllysine + Thiamin diphosphate (R03270, EC 1.2.4.1). Catalysed by pyruvate dehydrogenase E1 component subunit alpha: pdhA.
- [Dihydrolipoyllysine-residue acetyltransferase] S-acetyldihydrolipoyllysine <=> Acetyl-CoA + Enzyme N6-(dihydrolipoyl)lysine. Acetyl-CoA + Enzyme N6-(dihydrolipoyl)lysine <=> CoA + [Dihydrolipoyllysine-residue acetyltransferase] S-acetyldihydrolipoyllysine (R02569, EC 2.3.1.12). Catalysed by pyruvate dehydrogenase E2 component (dihydrolipoyllysine-residue acetyltransferase): HN014_02370.
- Enzyme N6-(dihydrolipoyl)lysine <=> Enzyme N6-(lipoyl)lysine. Enzyme N6-(dihydrolipoyl)lysine + NAD+ <=> Enzyme N6-(lipoyl)lysine + NADH + H+ (R07618, EC 1.8.1.4). Catalysed by dihydrolipoyl dehydrogenase: lpdA (HN014_17180), lpdA (HN014_21695).
- alpha-D-Glucose 6-phosphate <=> beta-D-Glucose 6-phosphate (R02739, EC 5.3.1.9). Catalysed by glucose-6-phosphate isomerase: pgi.
- alpha-D-Glucose 6-phosphate <=> beta-D-Fructose 6-phosphate (R02740, EC 5.3.1.9). Catalysed by glucose-6-phosphate isomerase: pgi.
- Acetate => Acetyl-CoA. ATP + Acetate + CoA <=> AMP + Diphosphate + Acetyl-CoA (R00235, EC 6.2.1.1). Catalysed by acetyl-CoA synthetase: acs (HN014_05335), acs (HN014_20670).
- D-Glucose 1-phosphate => alpha-D-Glucose. D-Glucose 1-phosphate + H2O <=> alpha-D-Glucose + Orthophosphate (R00947, EC 3.1.3.10). Catalysed by glucose-1-phosphatase: HN014_22095.

[Modules complete in this genome]
- Glycolysis, core module involving three-carbon compounds (M00002)
- Gluconeogenesis, oxaloacetate => fructose-6P (M00003)
